# Monobactam biosynthesis - Rhizobium leguminosarum bv. trifolii WSM2304
KEGG pathway rlt00261
Organism: Rhizobium leguminosarum bv. trifolii WSM2304 (Prokaryotes > Bacteria > Alphaproteobacteria > Rhizobium)
The steps and any description are KEGG's general ones. This genome's genes are matched to them by orthology.
Only part of this genome's gene assignments is listed here.
Class: Metabolism > Biosynthesis of other secondary metabolites

Monobactams are beta-lactam antibiotics containing a monocyclic beta-lactam nucleus, which is structurally different from penicillin and cephalosporin core structures with another fused ring. This diagram shows biosynthesis of nocardicin A, a naturally occurring monobactam, via the pentapeptide formed by condensation of L-4-hydroxyphenylglycine (L-pHPG), L-arginine and L-serine. Other naturally occurring monobactams are also shown but the biosynthetic pathway is not yet fully characterized. Sulfazecin and other 3-aminomonobactamic acid derivatives are derived from serine or threonine, and tabtoxinine-beta-lactam is a phytotoxin. Aztreonam, a synthetic monobactam originally isolated as SQ 26,180 from Chromobacterium violaceum, is the first clinically used monobactam.

## Reactions
  L-4-Hydroxyphenylglycine + L-Arginine + L-Serine => Nocardicin G. 5 ATP + 3 L-4-Hydroxyphenylglycine + L-Arginine + L-Serine + H2O <=> 5 AMP + 5 Diphosphate + Nocardicin G + L-4-Hydroxyphenylglycyl-L-arginine (R10880). Catalysed by MbtH protein: Rleg2_4807.
  L-Aspartate => 4-Phospho-L-aspartate. ATP + L-Aspartate <=> ADP + 4-Phospho-L-aspartate (R00480, EC 2.7.2.4). Catalysed by aspartate kinase: Rleg2_3526.
  Sulfate => Adenylyl sulfate. ATP + Sulfate <=> Diphosphate + Adenylyl sulfate (R00529, EC 2.7.7.4). Catalysed by sulfate adenylyltransferase subunit 1: Rleg2_0769; sulfate adenylyltransferase subunit 2: Rleg2_0770.
  Pyruvate + L-Aspartate 4-semialdehyde => (2S,4S)-4-Hydroxy-2,3,4,5-tetrahydrodipicolinate. L-Aspartate 4-semialdehyde + Pyruvate <=> (2S,4S)-4-Hydroxy-2,3,4,5-tetrahydrodipicolinate + H2O (R10147, EC 4.3.3.7). Catalysed by 4-hydroxy-tetrahydrodipicolinate synthase: Rleg2_0989, Rleg2_2534, Rleg2_3658, Rleg2_4793, Rleg2_4823, Rleg2_4841, Rleg2_5061, Rleg2_5078, Rleg2_5278, Rleg2_5443, Rleg2_5466, Rleg2_6449.
  (2S,4S)-4-Hydroxy-2,3,4,5-tetrahydrodipicolinate => 2,3,4,5-Tetrahydrodipicolinate. 2,3,4,5-Tetrahydrodipicolinate + NAD+ + H2O <=> (2S,4S)-4-Hydroxy-2,3,4,5-tetrahydrodipicolinate + NADH + H+ (R04198, EC 1.17.1.8). Catalysed by 4-hydroxy-tetrahydrodipicolinate reductase: Rleg2_2244, Rleg2_4127.
  (2S,4S)-4-Hydroxy-2,3,4,5-tetrahydrodipicolinate => 2,3,4,5-Tetrahydrodipicolinate. 2,3,4,5-Tetrahydrodipicolinate + NADP+ + H2O <=> (2S,4S)-4-Hydroxy-2,3,4,5-tetrahydrodipicolinate + NADPH + H+ (R04199, EC 1.17.1.8). Catalysed by 4-hydroxy-tetrahydrodipicolinate reductase: Rleg2_2244, Rleg2_4127.

## Other genes on the map
  Rleg2_3908: aspartate-semialdehyde dehydrogenase [K00133; EC 1.2.1.11]
